Path2Models BMID000000141680: Chloroalkane and chloroalkene degradation
Organism: Magnetospirillum magneticum (strain AMB-1 / ATCC 700264)
2 reactions and 6 genes.
The model assigns no subsystems; reactions are grouped by the KEGG pathway of their KEGG reaction, so a group may be only a fragment of its pathway. Arrows are two-way because the pipeline did not curate directions.

reaction | equation | compartment | EC | gene rule | PMID
Chloroacetic acid halidohydrolase | H(+) + glycolate + Cl(-) <=> chloroacetate + H2O | intracellular | 3.8.1.10, 3.8.1.2, 3.8.1.3, 3.8.1.9 | amb2538 or MetaCyc_GJNU_2568_MONOMER | -
reduced ferredoxin:acetylene oxidoreductase (ATP-hydrolysing) | 2 H(+) + reduced ferredoxin + H2O + ATP + acetylene <=> oxidized ferredoxin + ADP + phosphate + ethene | intracellular | 1.18.6.1 | amb1561 or amb1572 or amb1573 or amb1574 | -

Genes: amb2538, MetaCyc_GJNU_2568_MONOMER, amb1561, amb1572, amb1573, amb1574